Pathway: Fatty acid degradation - Streptomyces sp. Mg1
KEGG pathway strm00071
Organism: Streptomyces sp. Mg1 (Prokaryotes > Bacteria > Actinomycetota > Streptomyces)
The steps and any description are KEGG's general ones. This genome's genes are matched to them by orthology.
Class: Metabolism > Lipid metabolism

## beta-Oxidation (module M00087, complete in this genome)
1) Palmitoyl-CoA => trans-Hexadec-2-enoyl-CoA. Palmitoyl-CoA + FAD <=> trans-Hexadec-2-enoyl-CoA + FADH2 (R01279, EC 1.3.3.6, 1.3.8.7, 1.3.8.8). Catalysed by acyl-CoA oxidase: M444_03475; acyl-CoA dehydrogenase: M444_08785, M444_28810, M444_04955, M444_26265; long-chain-acyl-CoA dehydrogenase: M444_27995, M444_13280.
2) trans-Hexadec-2-enoyl-CoA <=> (S)-3-Hydroxyhexadecanoyl-CoA. (S)-3-Hydroxyhexadecanoyl-CoA <=> trans-Hexadec-2-enoyl-CoA + H2O (R04738, EC 4.2.1.17). Catalysed by enoyl-CoA hydratase: M444_29270, M444_23995; 3-hydroxyacyl-CoA dehydrogenase / enoyl-CoA hydratase / 3-hydroxybutyryl-CoA epimerase: M444_28005.
3) (S)-3-Hydroxyhexadecanoyl-CoA <=> 3-Oxopalmitoyl-CoA. (S)-3-Hydroxyhexadecanoyl-CoA + NAD+ <=> 3-Oxopalmitoyl-CoA + NADH + H+ (R04737, EC 1.1.1.35). Catalysed by 3-hydroxyacyl-CoA dehydrogenase / enoyl-CoA hydratase / 3-hydroxybutyryl-CoA epimerase: M444_28005.
4) 3-Oxopalmitoyl-CoA <=> Tetradecanoyl-CoA + Acetyl-CoA. Tetradecanoyl-CoA + Acetyl-CoA <=> CoA + 3-Oxopalmitoyl-CoA (R03991, EC 2.3.1.16). Catalysed by acetyl-CoA acyltransferase: M444_11805, M444_10275, M444_26475, M444_11690.
5) Tetradecanoyl-CoA => trans-Tetradec-2-enoyl-CoA. Tetradecanoyl-CoA + FAD <=> trans-Tetradec-2-enoyl-CoA + FADH2 (R03990, EC 1.3.3.6, 1.3.8.7, 1.3.8.8). Catalysed by acyl-CoA oxidase: M444_03475; acyl-CoA dehydrogenase: M444_08785, M444_28810, M444_04955, M444_26265; long-chain-acyl-CoA dehydrogenase: M444_27995, M444_13280.
6) trans-Tetradec-2-enoyl-CoA <=> (S)-3-Hydroxytetradecanoyl-CoA. (S)-3-Hydroxytetradecanoyl-CoA <=> trans-Tetradec-2-enoyl-CoA + H2O (R04740, EC 4.2.1.17). Catalysed by enoyl-CoA hydratase: M444_29270, M444_23995; 3-hydroxyacyl-CoA dehydrogenase / enoyl-CoA hydratase / 3-hydroxybutyryl-CoA epimerase: M444_28005.
7) (S)-3-Hydroxytetradecanoyl-CoA <=> 3-Oxotetradecanoyl-CoA. (S)-3-Hydroxytetradecanoyl-CoA + NAD+ <=> 3-Oxotetradecanoyl-CoA + NADH (R04739, EC 1.1.1.35). Catalysed by 3-hydroxyacyl-CoA dehydrogenase / enoyl-CoA hydratase / 3-hydroxybutyryl-CoA epimerase: M444_28005.
8) 3-Oxotetradecanoyl-CoA <=> Lauroyl-CoA + Acetyl-CoA. Lauroyl-CoA + Acetyl-CoA <=> CoA + 3-Oxotetradecanoyl-CoA (R03858, EC 2.3.1.16). Catalysed by acetyl-CoA acyltransferase: M444_11805, M444_10275, M444_26475, M444_11690.
9) Lauroyl-CoA => 2-trans-Dodecenoyl-CoA. Lauroyl-CoA + FAD <=> 2-trans-Dodecenoyl-CoA + FADH2 (R03857, EC 1.3.3.6, 1.3.8.7, 1.3.8.8). Catalysed by acyl-CoA oxidase: M444_03475; acyl-CoA dehydrogenase: M444_08785, M444_28810, M444_04955, M444_26265; long-chain-acyl-CoA dehydrogenase: M444_27995, M444_13280.
10) 2-trans-Dodecenoyl-CoA <=> (S)-3-Hydroxydodecanoyl-CoA. (S)-3-Hydroxydodecanoyl-CoA <=> 2-trans-Dodecenoyl-CoA + H2O (R04170, EC 4.2.1.17). Catalysed by enoyl-CoA hydratase: M444_29270, M444_23995; 3-hydroxyacyl-CoA dehydrogenase / enoyl-CoA hydratase / 3-hydroxybutyryl-CoA epimerase: M444_28005.
11) (S)-3-Hydroxydodecanoyl-CoA <=> 3-Oxododecanoyl-CoA. (S)-3-Hydroxydodecanoyl-CoA + NAD+ <=> 3-Oxododecanoyl-CoA + NADH + H+ (R04741, EC 1.1.1.35). Catalysed by 3-hydroxyacyl-CoA dehydrogenase / enoyl-CoA hydratase / 3-hydroxybutyryl-CoA epimerase: M444_28005.
12) 3-Oxododecanoyl-CoA <=> Decanoyl-CoA + Acetyl-CoA. Decanoyl-CoA + Acetyl-CoA <=> CoA + 3-Oxododecanoyl-CoA (R04742, EC 2.3.1.16). Catalysed by acetyl-CoA acyltransferase: M444_11805, M444_10275, M444_26475, M444_11690.
13) Decanoyl-CoA => trans-Dec-2-enoyl-CoA. Decanoyl-CoA + FAD <=> trans-Dec-2-enoyl-CoA + FADH2 (R04754, EC 1.3.3.6, 1.3.8.7, 1.3.8.8). Catalysed by acyl-CoA oxidase: M444_03475; acyl-CoA dehydrogenase: M444_08785, M444_28810, M444_04955, M444_26265; long-chain-acyl-CoA dehydrogenase: M444_27995, M444_13280.
14) trans-Dec-2-enoyl-CoA <=> (S)-Hydroxydecanoyl-CoA. (S)-Hydroxydecanoyl-CoA <=> trans-Dec-2-enoyl-CoA + H2O (R04744, EC 4.2.1.17). Catalysed by enoyl-CoA hydratase: M444_29270, M444_23995; 3-hydroxyacyl-CoA dehydrogenase / enoyl-CoA hydratase / 3-hydroxybutyryl-CoA epimerase: M444_28005.
15) (S)-Hydroxydecanoyl-CoA <=> 3-Oxodecanoyl-CoA. Reaction R04743. No gene is listed for this step.
16) 3-Oxodecanoyl-CoA <=> Octanoyl-CoA + Acetyl-CoA. Octanoyl-CoA + Acetyl-CoA <=> CoA + 3-Oxodecanoyl-CoA (R03778, EC 2.3.1.16). Catalysed by acetyl-CoA acyltransferase: M444_11805, M444_10275, M444_26475, M444_11690.
17) Octanoyl-CoA => trans-Oct-2-enoyl-CoA. Octanoyl-CoA + FAD <=> trans-Oct-2-enoyl-CoA + FADH2 (R03777, EC 1.3.3.6, 1.3.8.7, 1.3.8.8). Catalysed by acyl-CoA oxidase: M444_03475; acyl-CoA dehydrogenase: M444_08785, M444_28810, M444_04955, M444_26265; long-chain-acyl-CoA dehydrogenase: M444_27995, M444_13280.
18) trans-Oct-2-enoyl-CoA <=> (S)-3-Hydroxyoctanoyl-CoA. (S)-3-Hydroxyoctanoyl-CoA <=> trans-Oct-2-enoyl-CoA + H2O (R04746, EC 4.2.1.17). Catalysed by enoyl-CoA hydratase: M444_29270, M444_23995; 3-hydroxyacyl-CoA dehydrogenase / enoyl-CoA hydratase / 3-hydroxybutyryl-CoA epimerase: M444_28005.
19) (S)-3-Hydroxyoctanoyl-CoA <=> 3-Oxooctanoyl-CoA. (S)-3-Hydroxyoctanoyl-CoA + NAD+ <=> 3-Oxooctanoyl-CoA + NADH + H+ (R04745, EC 1.1.1.35). Catalysed by 3-hydroxyacyl-CoA dehydrogenase / enoyl-CoA hydratase / 3-hydroxybutyryl-CoA epimerase: M444_28005.
20) 3-Oxooctanoyl-CoA <=> Hexanoyl-CoA + Acetyl-CoA. Hexanoyl-CoA + Acetyl-CoA <=> CoA + 3-Oxooctanoyl-CoA (R04747, EC 2.3.1.16). Catalysed by acetyl-CoA acyltransferase: M444_11805, M444_10275, M444_26475, M444_11690.
21) Hexanoyl-CoA => trans-Hex-2-enoyl-CoA. Hexanoyl-CoA + FAD <=> trans-Hex-2-enoyl-CoA + FADH2 (R04751, EC 1.3.3.6, 1.3.8.7, 1.3.8.8). Catalysed by acyl-CoA oxidase: M444_03475; acyl-CoA dehydrogenase: M444_08785, M444_28810, M444_04955, M444_26265; long-chain-acyl-CoA dehydrogenase: M444_27995, M444_13280.
22) trans-Hex-2-enoyl-CoA <=> (S)-Hydroxyhexanoyl-CoA. (S)-Hydroxyhexanoyl-CoA <=> trans-Hex-2-enoyl-CoA + H2O (R04749, EC 4.2.1.17). Catalysed by enoyl-CoA hydratase: M444_29270, M444_23995; 3-hydroxyacyl-CoA dehydrogenase / enoyl-CoA hydratase / 3-hydroxybutyryl-CoA epimerase: M444_28005.
23) (S)-Hydroxyhexanoyl-CoA <=> 3-Oxohexanoyl-CoA. (S)-Hydroxyhexanoyl-CoA + NAD+ <=> 3-Oxohexanoyl-CoA + NADH + H+ (R04748, EC 1.1.1.35). Catalysed by 3-hydroxyacyl-CoA dehydrogenase / enoyl-CoA hydratase / 3-hydroxybutyryl-CoA epimerase: M444_28005.
24) 3-Oxohexanoyl-CoA <=> Butanoyl-CoA + Acetyl-CoA. Acetyl-CoA + Butanoyl-CoA <=> CoA + 3-Oxohexanoyl-CoA (R01177, EC 2.3.1.16, 2.3.1.9). Catalysed by acetyl-CoA C-acetyltransferase: M444_05950, M444_14490, M444_11805, M444_28000, M444_23665, M444_10275; acetyl-CoA acyltransferase: M444_11805, M444_10275, M444_26475, M444_11690.
25) Butanoyl-CoA => Crotonoyl-CoA. Butanoyl-CoA + FAD <=> FADH2 + Crotonoyl-CoA (R01175, EC 1.3.3.6, 1.3.8.7). Catalysed by acyl-CoA oxidase: M444_03475; acyl-CoA dehydrogenase: M444_08785, M444_28810, M444_04955, M444_26265.
26) Crotonoyl-CoA <=> (S)-3-Hydroxybutanoyl-CoA. (S)-3-Hydroxybutanoyl-CoA <=> Crotonoyl-CoA + H2O (R03026, EC 4.2.1.17). Catalysed by enoyl-CoA hydratase: M444_29270, M444_23995; 3-hydroxyacyl-CoA dehydrogenase / enoyl-CoA hydratase / 3-hydroxybutyryl-CoA epimerase: M444_28005.
27) (S)-3-Hydroxybutanoyl-CoA <=> Acetoacetyl-CoA. (S)-3-Hydroxybutanoyl-CoA + NAD+ <=> Acetoacetyl-CoA + NADH + H+ (R01975, EC 1.1.1.35). Catalysed by 3-hydroxyacyl-CoA dehydrogenase / enoyl-CoA hydratase / 3-hydroxybutyryl-CoA epimerase: M444_28005.
28) Acetoacetyl-CoA <=> Acetyl-CoA. 2 Acetyl-CoA <=> CoA + Acetoacetyl-CoA (R00238, EC 2.3.1.16, 2.3.1.9). Catalysed by acetyl-CoA C-acetyltransferase: M444_05950, M444_14490, M444_11805, M444_28000, M444_23665, M444_10275; acetyl-CoA acyltransferase: M444_11805, M444_10275, M444_26475, M444_11690.

## Further reactions
Hexadecanoic acid <=> Palmitoyl-CoA. ATP + Hexadecanoic acid + CoA <=> AMP + Palmitoyl-CoA + Diphosphate (R01280, EC 6.2.1.3). Catalysed by long-chain-fatty-acid---CoA ligase: M444_08800, M444_06010, M444_12500, M444_27760, M444_20195, M444_10915, M444_04780, M444_35945.
(S)-3-Hydroxybutanoyl-CoA <=> (R)-3-Hydroxybutanoyl-CoA (R03276, EC 5.1.2.3). Catalysed by 3-hydroxyacyl-CoA dehydrogenase / enoyl-CoA hydratase / 3-hydroxybutyryl-CoA epimerase: M444_28005.
Glutaryl-CoA => Crotonoyl-CoA. Glutaryl-CoA + FAD <=> FADH2 + Crotonoyl-CoA + CO2 (R02487, EC 1.3.8.6). Catalysed by glutaryl-CoA dehydrogenase: M444_09085.
Primary alcohol <=> Aldehyde. Primary alcohol + NAD+ <=> Aldehyde + NADH + H+ (R00623, EC 1.1.1.1). Catalysed by S-(hydroxymethyl)glutathione dehydrogenase / alcohol dehydrogenase: M444_08860, M444_11675.
Aldehyde <=> Fatty acid. Aldehyde + NAD+ + H2O <=> Fatty acid + NADH + H+ (R00631, EC 1.2.1.3). Catalysed by aldehyde dehydrogenase (NAD+): M444_08865, M444_07555, M444_19435, M444_28055, M444_21565, M444_11760.
Fatty acid => alpha-Hydroxy fatty acid. [Reduced NADPH---hemoprotein reductase] + Fatty acid + Oxygen <=> alpha-Hydroxy fatty acid + [Oxidized NADPH---hemoprotein reductase] + H2O (R04121, EC 1.14.14.1). Catalysed by cytochrome P450 / NADPH-cytochrome P450 reductase: M444_30060.
Oxidized rubredoxin => Reduced rubredoxin. 2 Reduced rubredoxin + NAD+ + H+ <=> 2 Oxidized rubredoxin + NADH (R02000, EC 1.18.1.3). Catalysed by 3-phenylpropionate/trans-cinnamate dioxygenase ferredoxin reductase component: M444_04355, M444_12235, M444_32855, M444_10790.

## Modules complete in this genome
beta-Oxidation, acyl-CoA synthesis (M00086)
beta-Oxidation (M00087)
